iEint (maureencarey/paradigm): Lipid & Cell Wall Metabolism
Organism: an organism or community that the file does not name
3 reactions.
The model file names no subsystems; reactions are grouped by the subsystem or pathway that their identifiers have in BiGG, VMH, KEGG or MetaCyc, so a group may be only a fragment of its pathway.

- 3-hydroxy-geranyl diphsophate + Isopentenyl diphosphate => 3-hydroxy-farnesyl diphosphate + Diphosphate in the cytoplasm. GRTT2, no gene assigned. MetaNetX MNXR100430.
- 3-hydroxy-farnesyl diphosphate + Isopentenyl diphosphate => 3-hydroxy-geranylgeranyl diphosphate + Diphosphate in the cytoplasm. FRTT2, no gene assigned. MetaNetX MNXR99651.
- 2,3-O-phytanyl-sn-glycero-1-phospho-myo-inositol + UDP-N-acetyl-D-glucosamine => N-Acetyl-D-glucosaminyl archaetidylinositol + H+ + UDP in the cytoplasm. AGAIAGT, no gene assigned. MetaNetX MNXR95524.